Benzoate degradation in Acinetobacter baumannii OIFC110
Subsystem of AGORA2 Acinetobacter baumannii OIFC110, a genome-scale metabolic model of Acinetobacter baumannii OIFC110, version 2.01. It holds 11 reactions and 17 genes.

- Muconolactone <=> 5-Oxo-4,5-dihydrofuran-2-acetate in the cytosol. 2-Oxo-2,5-dihydrofuran-5-acetate delta3-delat2-isomerase (EC 5.3.3.4), encoded by ACIN5110_RS21710.
- 5-Oxo-4,5-dihydrofuran-2-acetate + H2O => 3-Oxoadipate + H+ in the cytosol. 3-oxoadipate enol-lactone hydrolase (EC 3.1.1.24), encoded by ACIN5110_RS21660 or ACIN5110_RS21485.
- Protocatechuate + O2 => 3-Carboxy-cis,cis-muconate + 2 H+ in the cytosol. protocatechuate 3,4-dioxygenase (EC 1.13.11.3), encoded by ACIN5110_RS21505 or ACIN5110_RS21500.
- 2-Carboxy-2,5-dihydro-5-oxofuran-2-acetate <=> 3-Carboxy-cis,cis-muconate + H+ in the cytosol. 2-Carboxy-2,5-dihydro-5-oxofuran-2-acetate lyase (decyclizing) (EC 5.5.1.2), encoded by ACIN5110_RS21480.
- CoA + 3-Oxoadipyl-CoA => Acetyl-CoA + Succinyl-CoA in the cytosol. 3-oxoadipyl-CoA thiolase (EC 2.3.1.174), no gene assigned.
- benzoate + H+ + NADH + O2 => cis-1,2-dihydroxycyclohexa-3,5-diene-1-carboxylate + NAD+ in the cytosol. benzoate 1,2-dioxygenase (EC 1.14.12.10), encoded by (ACIN5110_RS07650 or ACIN5110_RS12175) or (ACIN5110_RS12180 or ACIN5110_RS07645 or ACIN5110_RS21610).
- cis-1,2-dihydroxycyclohexa-3,5-diene-1-carboxylate + NAD+ => Catechol + CO2 + H+ + NADH in the cytosol. 1,2-dihydrodihydroxybenzoate dehydrogenase (EC 1.3.1.25), encoded by ACIN5110_RS12165.
- Catechol + O2 => cis,cis-Muconate + H+ in the cytosol. catechol 1,2-dioxygenase (EC 1.13.11.1), encoded by ACIN5110_RS21715.
- cis,cis-Muconate + H+ <=> mucolactone in the cytosol. muconate cycloisomerase (EC 5.5.1.1), encoded by ACIN5110_RS21705.
- benzoate + H+ + NADPH + O2 => cis-1,2-dihydroxycyclohexa-3,5-diene-1-carboxylate + NADP+ in the cytosol. Benzoate 1,2-dioxygenase, NADP (EC 1.14.12.10), encoded by (ACIN5110_RS12175 or ACIN5110_RS07650) or (ACIN5110_RS12180 or ACIN5110_RS07645 or ACIN5110_RS21610).
- 2-Carboxy-2,5-dihydro-5-oxofuran-2-acetate + H+ => 5-Oxo-4,5-dihydrofuran-2-acetate + CO2 in the cytosol. 4-carboxymuconolactone decarboxylase (EC 4.1.1.44), encoded by ACIN5110_RS22025 or ACIN5110_RS21495 or ACIN5110_RS19340.

Genes: ACIN5110_RS21710, ACIN5110_RS21505, ACIN5110_RS21500, ACIN5110_RS07650, ACIN5110_RS12175, ACIN5110_RS12180, ACIN5110_RS07645, ACIN5110_RS21610, ACIN5110_RS12165, ACIN5110_RS21715, ACIN5110_RS22025, ACIN5110_RS21495, ACIN5110_RS19340, ACIN5110_RS21705, ACIN5110_RS21660, ACIN5110_RS21485, ACIN5110_RS21480